Path2Models BMID000000142731: D-Glutamine and D-glutamate metabolism
Organism: Helicobacter pylori (strain India7)
6 reactions and 6 genes.
The model assigns no subsystems; reactions are grouped by the KEGG pathway of their KEGG reaction, so a group may be only a fragment of its pathway. Arrows are two-way because the pipeline did not curate directions.

reaction | equation | compartment | EC | gene rule | PMID
UDP-N-acetylmuramoyl-L-alanine:D-glutamate ligase(ADP-forming) | H(+) + ADP + phosphate + UDP-N-acetylmuramoyl-L-alanyl-D-glutamate(4-) <=> UDP-N-acetylmuramoyl-L-alaninate(3-) + ATP + D-glutamate | intracellular | 6.3.2.9 | HPIN_04425 | -
glutamate racemase | L-glutamate <=> D-glutamate | intracellular | 5.1.1.3 | HPIN_04135 | -
UDP-N-acetylmuramate:L-alanine ligase (ADP-forming) | H(+) + UDP-N-acetylmuramoyl-L-alaninate(3-) + ADP + phosphate <=> ATP + L-alanine zwitterion + UDP-N-acetyl-alpha-D-muramate | intracellular | 6.3.2.8 | HPIN_03530 | -
L-Glutamine amidohydrolase | H2O + L-glutamine zwitterion <=> NH4(+) + L-glutamate | intracellular | 1.4.1.13, 1.4.7.1, 3.5.1.2, 3.5.1.38, 4.3.3.6, 6.3.5.4, 6.3.5.5 | HPIN_04345 | -
L-Glutamate:NADP+ oxidoreductase (deaminating) | H2O + NADP(+) + L-glutamate <=> H(+) + NH4(+) + 2-oxoglutarate + NADPH | intracellular | 1.4.1.13, 1.4.1.2, 1.4.1.3, 1.4.1.4 | HPIN_05295 or HPIN_03280 | -
L-glutamate:NAD+ oxidoreductase (deaminating) | H2O + NAD(+) + L-glutamate <=> H(+) + NADH(2-) + NH4(+) + 2-oxoglutarate | intracellular | 1.4.1.2, 1.4.1.3, 1.4.1.4 | HPIN_05295 or HPIN_03280 | -

Genes: HPIN_05295, HPIN_03280, HPIN_03530, HPIN_04425, HPIN_04135, HPIN_04345